Fatty acid biosynthesis in an organism or community that the file does not name
Subsystem of 1496.5992.PATRIC.KEGGprot.bhi (csbl/cdifficile_diet_interactions), a genome-scale metabolic model of an organism or community that the file does not name. It holds 25 reactions and 16 genes.
The model file names no subsystems; reactions are grouped by the subsystem or pathway that their identifiers have in BiGG, VMH, KEGG or MetaCyc, so a group may be only a fragment of its pathway.
Gene identifiers with a prefix, such as bfm:BP422_17875, appear to be sequence matches in KEGG and can belong to other species.

- H2O + Octanoyl-ACP ⇌ octanoate + ACP + H+ in the cytosol. Fatty-Acyl-Acp Hydrolase (N-C8:0) (EC 3.1.2.-, 3.1.2.14), encoded by bfm:BP422_17875.
- Decanoyl-ACP + H2O ⇌ Decanoate + H+ + ACP in the cytosol. Fatty-Acyl-Acp Hydrolase (N-C10:0) (EC 3.1.2.-, 3.1.2.14), encoded by bfm:BP422_17875.
- Dodecanoyl-ACP + H2O ⇌ ddca + H+ + ACP in the cytosol. 3.1.2.21-RXN (EC 3.1.2.14), encoded by bfm:BP422_17875.
- Butyryl-ACP + Malonyl-acyl-carrierprotein- ⇌ CO2 + 3-Oxohexanoyl-[acp] + ACP in the cytosol. 3-oxo-hexanoyl-[acyl-carrier protein] synthase (EC 2.3.1.179, 2.3.1.180, 2.3.1.41), encoded by cdf:CD630_11840.
- D-3-Hydroxyhexanoyl-[acp] + NADP ⇌ 3-Oxohexanoyl-[acp] + NADPH in the cytosol. 3-Hydroxyhexanoyl-[Acyl-Carrier Protein] Reductase (EC 1.1.1.100, 2.3.1.85, 2.3.1.86), encoded by cdf:CD630_11820 or dwd:DSCW_59070 or cdf:CD630_25770 or bhy:BHWA1_00910.
- Octanoyl-ACP + Malonyl-acyl-carrierprotein- ⇌ 3-oxodecanoyl-acp + CO2 + ACP in the cytosol. 3-oxo-decanoyl-[acyl-carrier protein] synthase (EC 2.3.1.179, 2.3.1.180, 2.3.1.41), encoded by cdf:CD630_11840.
- Dodecanoyl-ACP + Malonyl-acyl-carrierprotein- ⇌ CO2 + 3-oxotetradecanoyl-acp + ACP in the cytosol. Beta-Ketoacyl-Acp Synthetase (EC 2.3.1.179, 2.3.1.180, 2.3.1.41), encoded by cdf:CD630_11840.
- HMA + NADP ⇌ 3-oxotetradecanoyl-acp + NADPH in the cytosol. 3-Oxo-Meristoyl-[Acyl-Carrier Protein] Reductase (EC 1.1.1.100, 2.3.1.85, 2.3.1.86), encoded by cdf:CD630_11820 or dwd:DSCW_59070 or cdf:CD630_25770 or bhy:BHWA1_00910.
- H+ + Hexanoyl-ACP + Malonyl-acyl-carrierprotein- ⇌ 3-oxooctanoyl-acp + CO2 + ACP in the cytosol. 3-oxo-octanoyl-[acyl-carrier protein] synthase (EC 2.3.1.179, 2.3.1.180, 2.3.1.41), encoded by cdf:CD630_11840.
- Acetyl-ACP + Malonyl-acyl-carrierprotein- ⇌ Acetoacetyl-ACP + CO2 + ACP in the cytosol. Acetoacetyl-[Acyl-Carrier Protein] Synthase (EC 2.3.1.179, 2.3.1.180, 2.3.1.41), encoded by cdf:CD630_11840.
- Decanoyl-ACP + Malonyl-acyl-carrierprotein- ⇌ CO2 + 3-oxododecanoyl-acp + ACP in the cytosol. 3-oxo-dodecanoyl-[acyl-carrier protein] synthase (EC 2.3.1.179, 2.3.1.180, 2.3.1.41), encoded by cdf:CD630_11840.
- NADP + D-3-Hydroxydodecanoyl-[acp] ⇌ NADPH + 3-oxododecanoyl-acp in the cytosol. 3-Oxo-Dodecanoyl-[Acyl-Carrier Protein] Reductase (EC 1.1.1.100, 2.3.1.85, 2.3.1.86), encoded by cdf:CD630_11820 or dwd:DSCW_59070 or cdf:CD630_25770 or bhy:BHWA1_00910.
- hexadecanoyl-acp + H+ + Malonyl-acyl-carrierprotein- ⇌ 3-Oxostearoyl-[acp] + CO2 + ACP in the cytosol. 3-Oxoacyl-[Acyl-Carrier-Protein] Synthase Homolog (EC 2.3.1.-, 2.3.1.179, 2.3.1.41), encoded by cdf:CD630_11840.
- ATP + Acetyl-CoA + H2CO3 → Malonyl-CoA + ADP + Phosphate + H+ in the cytosol. ACCOACr (EC 6.4.1.2), encoded by cdf:CD630_19360 or cdf:CD630_19370 or cdf:CD630_19380 or cdf:CD630_19390.
- NAD + Dodecanoyl-ACP ⇌ (2E)-Dodecenoyl-[acp] + NADH + 2 H+ in the cytosol. Trans Dodec-2-Enoyl-[Acp] Reductase (EC 1.3.1.9, 2.3.1.86), encoded by cdf:CD630_11800.
- D-3-Hydroxydodecanoyl-[acp] ⇌ H2O + (2E)-Dodecenoyl-[acp] in the cytosol. Fatty-Acid Synthase (EC 2.3.1.85, 2.3.1.86, 4.2.1.58), encoded by cdf:CD630_01280.
- NAD + Octanoyl-ACP ⇌ (2E)-Octenoyl-[acp] + NADH + H+ in the cytosol. Trans Oct-2-Enoyl-[Acp] Reductase (EC 1.3.1.9, 2.3.1.86), encoded by cdf:CD630_11800.
- (R)-3-Hydroxyoctanoyl-[acyl-carrier protein] ⇌ H2O + (2E)-Octenoyl-[acp] in the cytosol. Fatty-Acid Synthase (EC 2.3.1.85, 2.3.1.86, 4.2.1.58), encoded by cdf:CD630_01280.
- Hexanoyl-ACP + NAD ⇌ (2E)-Hexenoyl-[acp] + NADH + H+ in the cytosol. Trans Hex-2-Enoyl-[Acp]-Reductase (EC 1.3.1.9, 2.3.1.86), encoded by cdf:CD630_11800.
- D-3-Hydroxyhexanoyl-[acp] ⇌ H2O + (2E)-Hexenoyl-[acp] in the cytosol. Fatty-Acid Synthase (EC 2.3.1.85, 2.3.1.86, 4.2.1.58), encoded by cdf:CD630_01280.
- Palmitate + ATP + CoA → Palmitoyl-CoA + PPi + AMP + H+ in the cytosol. Acyl-Coenzyme A Ligase (EC 6.2.1.3), encoded by ipo:Ilyop_2170 or cdy:F3K33_18190 or csr:Cspa_c50310 or bgm:CAL15_20670.
- (R)-3-Hydroxydecanoyl-[acyl-carrier protein] ⇌ (2E)-Decenoyl-[acp] + H2O + H+ in the cytosol. Fatty-Acid Synthase (EC 2.3.1.85, 2.3.1.86, 4.2.1.58), encoded by cdf:CD630_01280.
- (R)-3-Hydroxybutanoyl-[acyl-carrier protein] ⇌ But-2-enoyl-[acyl-carrier protein] + H2O in the cytosol. Crotonoyl-[Acyl-Carrier-Protein] Hydratase (EC 4.2.1.58), encoded by cdf:CD630_01280.
- HMA ⇌ (2E)-Tetradecenoyl-[acp] + H2O in the cytosol. Fatty-Acid Synthase (EC 2.3.1.85, 2.3.1.86, 4.2.1.59), encoded by cdf:CD630_01280.
- R-3-hydroxypalmitoyl-acyl-carrierprotein- + 2 H+ ⇌ (2E)-Hexadecenoyl-[acp] + H2O in the cytosol. Fatty-Acid Synthase (EC 2.3.1.85, 2.3.1.86, 4.2.1.61), encoded by cdf:CD630_01280.